AGORA2 Escherichia coli FDA504: CoA synthesis
Organism: Escherichia coli FDA504
13 reactions and 12 genes.

1. ATP:Pantothenate 4-Phosphotransferase (r0578), EC 2.7.1.33
   ATP + pantetheine <=> ADP + H+ + Pantetheine 4-phosphate  (cytosol)
   Genes: 1005470.3.5031_7.peg

2. Phosphopantetheine Adenylyltransferase (Ec 2.7.7.3) (PTPAT)
   ATP + H+ + Pantetheine 4-phosphate => Dephospho-CoA + Diphosphate  (cytosol)
   Genes: 1005470.3.4628_15.peg

3. Dephospho Coenzyme A Kinase (DPCOAK), EC 2.7.1.24
   ATP + Dephospho-CoA => ADP + CoA + H+  (cytosol)
   Genes: 1005470.3.313_12.peg

4. 2 dehydropantoate formaldehyde lyase 3 methyl 2 oxobutanoate forming (2DHPL)
   2-Dehydropantoate <=> 3-methyl-2-oxobutanoate + formaldehyde  (cytosol)
   Genes: BC21_RS01290

5. 3-methyl-2-oxobutanoate hydroxymethyltransferase (MOHMT), EC 2.1.2.11
   3-methyl-2-oxobutanoate + H2O + 5,10-Methylenetetrahydrofolate => 2-Dehydropantoate + 5,6,7,8-Tetrahydrofolate  (cytosol)
   Genes: 1005470.3.346.peg

6. 2-dehydropantoate 2-reductase (DPR), EC 1.1.1.169
   2-Dehydropantoate + H+ + NADPH => NADP+ + (R)-Pantoate  (cytosol)
   Genes: 1005470.3.707.peg

7. pantothenate synthase (PANTS), EC 6.3.2.1
   beta-alanine + ATP + (R)-Pantoate => AMP + H+ + (R)-Pantothenate + Diphosphate  (cytosol)
   Genes: 1005470.3.345.peg

8. Pantothenate Kinase (PNTK), EC 2.7.1.33
   ATP + (R)-Pantothenate => D-4-Phosphopantothenate + ADP + H+  (cytosol)
   Genes: 1005470.3.5031_7.peg

9. Phosphopantothenate-Cysteine Ligase (PPNCL3), EC 6.3.2.-, 6.3.2.5
   D-4-Phosphopantothenate + ATP + L-cysteine => N-((R)-4-Phosphopantothenoyl)-L-cysteine + AMP + H+ + Diphosphate  (cytosol)
   Genes: BC21_RS03245

10. Phosphopantothenoylcysteine Decarboxylase (PPCDC), EC 4.1.1.36
   N-((R)-4-Phosphopantothenoyl)-L-cysteine + H+ => CO2 + Pantetheine 4-phosphate  (cytosol)
   Genes: 1005470.3.4633.peg

11. (R)-4-Phosphopantothenate:L-Cysteine Ligase Ec:6.3.2.5 (r0671)
   D-4-Phosphopantothenate + CTP + L-cysteine => N-((R)-4-Phosphopantothenoyl)-L-cysteine + CMP + H+ + Diphosphate  (cytosol)
   Genes: 1005470.3.4633.peg

12. acyl-carrier protein synthase (ACPS1), EC 2.7.8.7
   apoprotein + CoA => acyl carrier protein + H+ + adenosine 3,5-bismonophosphate(4-)  (cytosol)
   Genes: BC21_RS17590 or BC21_RS08320

13. [acyl-carrier-protein] phosphodiesterase (ACPpds), EC 3.1.4.14
   acyl carrier protein + H2O => apoprotein + H+ + Pantetheine 4-phosphate  (cytosol)
   Genes: BC21_RS21215